AGORA2 Escherichia coli KTE82: Vitamin B6 metabolism
Organism: Escherichia coli KTE82
15 reactions and 19 genes.

1. Erythrose 4-phosphate dehydrogenase (E4PD), EC 1.2.1.72
   D-Erythrose 4-phosphate + H2O + NAD+ <-> 4-Phospho-D-erythronate + 2 H+ + NADH  (cytosol)
   Genes: 1169363.3.1627.peg

2. Erythronate 4-phosphate (4per) dehydrogenase (PERD), EC 1.1.1.290
   4-Phospho-D-erythronate + NAD+ <-> H+ + NADH + 2-Oxo-3-hydroxy-4-phosphobutanoate  (cytosol)
   Genes: 1169363.3.2856_3.peg

3. O-Phospho-4-hydroxy-L-threonine:2-oxoglutarate aminotransferase (OHPBAT), EC 2.6.1.52
   L-glutamate + 2-Oxo-3-hydroxy-4-phosphobutanoate <-> 2-Oxoglutarate + O-Phospho-4-hydroxy-L-threonine  (cytosol)
   Genes: 1169363.3.1145.peg

4. 4-Hydroxy-L-threonine synthase (4HTHRS), EC 4.2.3.1
   H2O + O-Phospho-4-hydroxy-L-threonine -> 4-Hydroxy-L-threonine + phosphate  (cytosol)
   Genes: WP_000781055.1 or WGM_RS24585

5. NAD-dependent threonine 4-phosphate dehydrogenase (PHTHRDH), EC 1.1.1.262
   NAD+ + O-Phospho-4-hydroxy-L-threonine <-> 2-Amino-3-oxo-4-phosphonooxybutyrate + H+ + NADH  (cytosol)
   Genes: 1169363.3.112_6.peg

6. 4-hydroxythreonine-4-phosphate dehydrogenase (AMOPBHL), EC 1.1.1.262
   2-Amino-3-oxo-4-phosphonooxybutyrate + H+ -> 3-Amino-2-oxopropyl phosphate + CO2  (cytosol)
   Genes: WGM_RS24240 or WP_000241280.1

7. pyridoxine 5-phosphate synthase (PDX5PSYN), EC 2.6.99.2
   3-Amino-2-oxopropyl phosphate + 1-deoxy-D-xylulose 5-phosphate -> 2 H2O + H+ + Pyridoxine 5-phosphate + phosphate  (cytosol)
   Genes: 1169363.3.3082.peg

8. Pyridoxine 5-Phosphate Oxidase (PDX5PO), EC 1.4.3.5
   O2 + Pyridoxine 5-phosphate -> Hydrogen peroxide + Pyridoxal 5-phosphate  (cytosol)
   Genes: 1169363.3.1942.peg

9. Pyridoxal 5-Phosphate Phosphatase (PYDXPP), EC 3.1.3.74
   H2O + Pyridoxal 5-phosphate -> phosphate + Pyridoxal  (cytosol)
   Genes: 1169363.3.940_16.peg

10. Pyridoxal Kinase (PYDXK), EC 2.7.1.35
   ATP + Pyridoxal -> ADP + H+ + Pyridoxal 5-phosphate  (cytosol)
   Genes: 1169363.3.1940_11.peg or 1169363.3.2935_11.peg

11. pyridoxine 5-phosphate oxidase (anaerboic (PDX5PO2), EC 1.4.3.5
   NAD+ + Pyridoxine 5-phosphate -> H+ + NADH + Pyridoxal 5-phosphate  (cytosol)

12. 4-(phosphonooxy)threonine:NAD oxidoreductase (POTOR)
   NAD+ + O-Phospho-4-hydroxy-L-threonine <-> 3-Amino-2-oxopropyl phosphate + CO2 + NADH  (cytosol)
   Genes: WGM_RS24240 or WP_000241280.1

13. Pyridoxamine Kinase (PYDAMK), EC 2.7.1.35
   ATP + Pyridoxamine -> ADP + H+ + Pyridoxamine 5-phosphate  (cytosol)
   Genes: (WGM_RS15510 or WP_001302086.1 or WGM_RS10775) or (WGM_RS24590 or WP_000241652.1)

14. Pyridoxamine 5-Phosphate Oxidase (PYAM5POr), EC 1.4.3.5
   H2O + O2 + Pyridoxamine 5-phosphate -> Hydrogen peroxide + Ammonium + Pyridoxal 5-phosphate  (cytosol)
   Genes: WGM_RS15500

15. Pyridoxine Kinase (PYDXNK), EC 2.7.1.35
   ATP + Pyridoxine -> ADP + H+ + Pyridoxine 5-phosphate  (cytosol)
   Genes: (WGM_RS10775 or WGM_RS15510 or WP_001302086.1) or (WGM_RS24590 or WP_000241652.1)

Genes: WP_000781055.1, WGM_RS24585, WGM_RS24240, WP_000241280.1, 1169363.3.1627.peg, 1169363.3.1145.peg, 1169363.3.1942.peg, 1169363.3.3082.peg, 1169363.3.2856_3.peg, 1169363.3.112_6.peg, WGM_RS15500, WGM_RS15510, WP_001302086.1, WGM_RS10775, WGM_RS24590, WP_000241652.1, 1169363.3.1940_11.peg, 1169363.3.2935_11.peg, 1169363.3.940_16.peg